AGORA2 Acinetobacter baumannii BZICU 2: CoA synthesis
Organism: Acinetobacter baumannii BZICU 2
11 reactions and 8 genes.

- apoprotein + CoA -> acyl carrier protein + H+ + adenosine 3,5-bismonophosphate(4-) in the cytosol. acyl-carrier protein synthase (EC 2.7.8.7), no gene assigned.
- 3-methyl-2-oxobutanoate + H2O + 5,10-Methylenetetrahydrofolate -> 2-Dehydropantoate + 5,6,7,8-Tetrahydrofolate in the cytosol. 3-methyl-2-oxobutanoate hydroxymethyltransferase (EC 2.1.2.11), encoded by 1210907.3.1507.peg.
- 2-Dehydropantoate + H+ + NADPH <-> NADP+ + (R)-Pantoate in the cytosol. 2 dehydropantoate 2 reductase (EC 1.1.1.169), encoded by B312_RS0116845.
- beta-alanine + ATP + (R)-Pantoate -> AMP + H+ + (R)-Pantothenate + Diphosphate in the cytosol. pantothenate synthase (EC 6.3.2.1), encoded by 1210907.3.1508.peg.
- ATP + (R)-Pantothenate -> D-4-Phosphopantothenate + ADP + H+ in the cytosol. Pantothenate Kinase (EC 2.7.1.33), encoded by 1210907.3.3572_9.peg.
- D-4-Phosphopantothenate + ATP + L-cysteine -> N-((R)-4-Phosphopantothenoyl)-L-cysteine + AMP + H+ + Diphosphate in the cytosol. Phosphopantothenate-Cysteine Ligase (EC 6.3.2.-, 6.3.2.5), encoded by B312_RS0114225.
- N-((R)-4-Phosphopantothenoyl)-L-cysteine + H+ -> CO2 + Pantetheine 4-phosphate in the cytosol. Phosphopantothenoylcysteine Decarboxylase (EC 4.1.1.36), encoded by 1210907.3.2745.peg.
- ATP + H+ + Pantetheine 4-phosphate -> Dephospho-CoA + Diphosphate in the cytosol. Phosphopantetheine Adenylyltransferase (Ec 2.7.7.3), encoded by 1210907.3.20_15.peg.
- ATP + Dephospho-CoA -> ADP + CoA + H+ in the cytosol. Dephospho Coenzyme A Kinase (EC 2.7.1.24), encoded by 1210907.3.845_12.peg.
- ATP + pantetheine <-> ADP + H+ + Pantetheine 4-phosphate in the cytosol. ATP:Pantothenate 4-Phosphotransferase (EC 2.7.1.33), encoded by 1210907.3.3572_9.peg.
- D-4-Phosphopantothenate + CTP + L-cysteine -> N-((R)-4-Phosphopantothenoyl)-L-cysteine + CMP + H+ + Diphosphate in the cytosol. (R)-4-Phosphopantothenate:L-Cysteine Ligase Ec:6.3.2.5, encoded by 1210907.3.2745.peg.

Genes: 1210907.3.845_12.peg, B312_RS0116845, 1210907.3.1507.peg, 1210907.3.1508.peg, 1210907.3.3572_9.peg, 1210907.3.2745.peg, B312_RS0114225, 1210907.3.20_15.peg